Alanine, aspartate and glutamate metabolism in Lacticaseibacillus rhamnosus
Subsystem of Lactobacillus rhamnosus strain 4B15 (Tjmoutinho/Lactobacillus), a genome-scale metabolic model of Lacticaseibacillus rhamnosus. It holds 12 reactions and 13 genes.
The model file names no subsystems; reactions are grouped by the subsystem or pathway that their identifiers have in BiGG, VMH, KEGG or MetaCyc, so a group may be only a fragment of its pathway.

reaction | equation | compartment | EC | gene rule | PMID
rxn00509_c: Succinate-semialdehyde:NADP+ oxidoreductase | H2O + NADP + 4-Oxobutanoate -> NADPH + Succinate + 2 H+ | cytosol | 1.2.1.16, 1.2.1.79 | 47715_._288_._peg_._2165 | -
rxn00345_c: N-Acetyl-L-aspartate amidohydrolase | H2O + N-Acetyl-L-aspartate <-> Acetate + L-Aspartate | cytosol | 3.5.1.15 | 47715_._288_._peg_._1668 | -
rxn00260_c: L-Aspartate:2-oxoglutarate aminotransferase | 2-Oxoglutarate + L-Aspartate <-> L-Glutamate + Oxaloacetate | cytosol | 2.6.1.1 | 47715_._288_._peg_._1095 or 47715_._288_._peg_._3000 | -
rxn00187_c: L-Glutamate:ammonia ligase (ADP-forming) | ATP + NH3 + L-Glutamate -> ADP + Phosphate + L-Glutamine + H+ | cytosol | 6.3.1.2 | 47715_._288_._peg_._2780 | -
rxn00085_c: L-Glutamate:NADP+ oxidoreductase (transaminating) | NADP + 2 L-Glutamate <-> NADPH + 2-Oxoglutarate + L-Glutamine + H+ | cytosol | 1.4.1.13 | 47715_._288_._peg_._1910 and 47715_._288_._peg_._1911 | -
rxn00184_c: L-Glutamate:NADP+ oxidoreductase (deaminating) | H2O + NADP + L-Glutamate <-> NADPH + NH3 + 2-Oxoglutarate + H+ | cytosol | 1.4.1.3, 1.4.1.4 | 47715_._288_._peg_._816 | -
rxn01434_c: L-Citrulline:L-aspartate ligase (AMP-forming) | ATP + L-Aspartate + Citrulline <-> PPi + AMP + 2 H+ + L-Argininosuccinate | cytosol | 6.3.4.5 | 47715_._288_._peg_._1613 | -
rxn00802_c: 2-(Nomega-L-arginino)succinate arginine-lyase (fumarate-forming) | L-Argininosuccinate <-> L-Arginine + Fumarate | cytosol | 4.3.2.1 | 47715_._288_._peg_._1612 | -
rxn00347_c: L-Aspartate ammonia-lyase | L-Aspartate <-> NH3 + Fumarate | cytosol | 3.5.1.38, 4.3.1.1 | 47715_._288_._peg_._1553 | -
rxn00508_c: Succinate-semialdehyde:NAD+ oxidoreductase | H2O + NAD + 4-Oxobutanoate -> NADH + Succinate + 2 H+ | cytosol | 1.2.1.16, 1.2.1.24 | 47715_._288_._peg_._2165 | -
rxn00113_c: Carbon-dioxide:ammonia ligase (ADP-forming,carbamate-phosphorylating) | H2O + 2 ATP + CO2 + NH3 <-> 2 ADP + Phosphate + 3 H+ + Carbamoylphosphate | cytosol | 6.3.4.16, 6.3.4.16- | 47715_._288_._peg_._1893 | -
rxn00342_c: L-Asparagine amidohydrolase | H2O + L-Asparagine -> NH3 + L-Aspartate | cytosol | 3.5.1.1, 3.5.1.38 | 47715_._288_._peg_._2195 | -

Genes: 47715_._288_._peg_._2165, 47715_._288_._peg_._1612, 47715_._288_._peg_._1668, 47715_._288_._peg_._2780, 47715_._288_._peg_._1893, 47715_._288_._peg_._816, 47715_._288_._peg_._1095, 47715_._288_._peg_._3000, 47715_._288_._peg_._1613, 47715_._288_._peg_._1910, 47715_._288_._peg_._1911, 47715_._288_._peg_._2195, 47715_._288_._peg_._1553